Klebsiella_pneumoniae_subsp._pneumoniae_HS11286_Metacyc (JunGeng/Microbiota-D3): thiamine salvage II
Organism: Klebsiella pneumoniae subsp. pneumoniae HS11286
3 reactions and 3 genes.

reaction | equation | compartment | EC | gene rule | PMID
hydroxyethylthiazole kinase | ATP + 5-(2-hydroxyethyl)-4-methylthiazole → ADP + H+ + 4-methyl-5-(2-phosphooxyethyl)thiazole | system | 2.7.1.50 | KPHS_36110 [YP_005227911.1] | -
TMP diphosphorylase;thiamine-phosphate diphosphorylase;thiamine monophosphate pyrophosphorylase;thiamine phosphate synthase | 4-amino-2-methyl-5-(diphosphooxymethyl)pyrimidine + H+ + 4-methyl-5-(2-phosphooxyethyl)thiazole → diphosphate + thiamine phosphate | system | 2.5.1.3 | KPHS_02120 [YP_005224512.1] | -
thiamine-monophosphate kinase;thiamine monophosphate kinase | ATP + thiamine phosphate → ADP + thiamine diphosphate | system | 2.7.4.16 | KPHS_11090 [YP_005225409.1] | -

Genes: KPHS_36110, KPHS_02120, KPHS_11090